One subsystem of output_orthofinder_from_HS (PaulineGHG/aucomana), a genome-scale metabolic model of an organism or community that the file does not name: 4 reactions and 4 genes.

1. glucose-1-phosphatase
   H2O + α-D-glucopyranose 1-phosphate → phosphate + D-glucopyranose  (cytosol)
   Genes: EC042_1078

2. glucokinase
   D-glucopyranose + ATP → D-glucopyranose 6-phosphate + ADP + H+  (cytosol)
   Genes: EC042_2607

3. phosphoglucomutase, alpha-D-glucose phosphate-specific
   α-D-glucopyranose 1-phosphate ⇌ D-glucopyranose 6-phosphate  (cytosol)
   Genes: EC042_0716

4. quinoprotein glucose dehydrogenase
   a ubiquinone [cytosol] + D-glucopyranose [extracellular] → an ubiquinol [cytosol] + D-glucono-1,5-lactone [extracellular]
   Genes: EC042_0123

Subsystem: glucose and glucose-1-phosphate degradation